One subsystem of AGORA2 Helicobacter pylori OK113, a genome-scale metabolic model of Helicobacter pylori OK113, version 2.01: 26 reactions and 21 genes.
Reactions are grouped by the subsystem they have in other AGORA2 strains.

- chorismate + L-glutamine -> 4-amino-4-deoxychorismate + L-glutamate in the cytoplasm. 4-amino-4-deoxychorismate synthase (EC 2.6.1.85), encoded by 1248725.3.1340_21.peg or 1248725.3.331_22.peg.
- 4-amino-4-deoxychorismate -> 4-Aminobenzoate + H+ + Pyruvate in the cytoplasm. 4-aminobenzoate synthase (EC 4.1.3.38), encoded by 1248725.3.331_22.peg.
- 2-Amino-4-hydroxy-6-hydroxymethyl-7,8-dihydropteridine + 4-Aminobenzoate -> Dihydropteroate + H2O in the cytoplasm. dihydropteroate synthase (EC 2.5.1.15), encoded by HPOK113_RS06110 or WP_015428218.1 or WP_015428086.1.
- ATP + Dihydropteroate + L-glutamate -> ADP + 7,8-Dihydrofolate + H+ + phosphate in the cytoplasm. dihydrofolate synthase (EC 6.3.2.12), encoded by 1248725.3.1618_11_19.peg.
- 7,8-Dihydrofolate + NADP+ <-> Folate + NADPH in the cytoplasm. dihydrofolate reductase (EC 1.5.1.3), encoded by HPOK113_RS06110.
- 7,8-Dihydrofolate + H+ + NADPH <-> NADP+ + 5,6,7,8-Tetrahydrofolate in the cytoplasm. Dihydrofolate Reductase (EC 1.5.1.3), encoded by 1248725.3.1288_13.peg.
- 5-formyltetrahydrofolate(2-) + L-glutamate <-> H+ + N-Formyl-L-glutamate + 5,6,7,8-Tetrahydrofolate in the cytoplasm. 5-Formyltetrahydrofolate:L-glutamate N-formiminotransferase, encoded by HPOK113_RS05620 or WP_015428153.1.
- ATP + L-glutamate + 5,6,7,8-Tetrahydrofolate -> ADP + H+ + phosphate + Tetrahydrofolyl-[Glu](2) in the cytoplasm. TetrahydrofolateL-glutamate gamma-ligase (ADP-forming) (EC 6.3.2.17), encoded by 1248725.3.1618_11_19.peg.
- 5-Formiminotetrahydrofolate + L-glutamate <-> N-Formimidoyl-L-glutamate + H+ + 5,6,7,8-Tetrahydrofolate in the cytoplasm. Glutamate formiminotransferase (EC 2.1.2.5) @ Glutamate formyltransferase, encoded by WP_015428153.1 or HPOK113_RS05620.
- Glycine + NAD+ + 5,6,7,8-Tetrahydrofolate -> CO2 + 5,10-Methylenetetrahydrofolate + NADH + Ammonium in the cytoplasm. Glycine Cleavage System (EC 2.1.2.10), encoded by WP_015428029.1.
- 5,10-Methylenetetrahydrofolate + NADP+ <-> 5,10-Methenyltetrahydrofolate + NADPH in the cytoplasm. Methylenetetrahydrofolate Dehydrogenase (NADP) (EC 1.5.1.5), encoded by HPOK113_RS03050 and HPOK113_RS03050.
- H2O + 5,10-Methenyltetrahydrofolate <-> 10-Formyltetrahydrofolate + H+ in the cytoplasm. Methenyltetrahydrofolate Cyclohydrolase (EC 3.5.4.9), encoded by HPOK113_RS03050 and HPOK113_RS03050.
- 10-Formyltetrahydrofolate + ATP + 4 L-glutamate -> 10-formyltetrahydrofolate-[Glu](5) + ADP + 3 H2O + H+ + phosphate in the cytoplasm. Folylpolyglutamate Synthetase (10Fthf) (EC 6.3.2.17), encoded by HPOK113_RS07635 and HPOK113_RS07635.
- 10-Formyltetrahydrofolate + H2O -> Formate + H+ + 5,6,7,8-Tetrahydrofolate in the cytoplasm. formyltetrahydrofolate deformylase (EC 3.5.1.10), encoded by HPOK113_RS06950 or WP_015428328.1.
- 5-Methyltetrahydrofolate + NAD+ <-> 2 H+ + 5,10-Methylenetetrahydrofolate + NADH in the cytoplasm. 5-Methyltetrahydrofolate:NAD+ Oxidoreductase / Ec:1.5.1.20, no gene assigned.
- 2-Amino-4-hydroxy-6-hydroxymethyl-7,8-dihydropteridine diphosphate + 4-Aminobenzoate -> Dihydropteroate + Diphosphate in the cytoplasm. dihydropteroate synthase (EC 2.5.1.15), encoded by 1248725.3.1288_13.peg.
- meso-2,6-Diaminoheptanedioate + H2O + NADP+ <-> H+ + L-2-Amino-6-oxopimelate + NADPH + Ammonium in the cytoplasm. Meso-diaminopimelate D-dehydrogenase (EC 1.4.1.16), encoded by 1248725.3.328.peg.
- 7,8-dihydroneopterin 3-triphosphate(4-) + H2O -> Dihydroneopterin monophosphate + H+ + Diphosphate in the cytoplasm. Dihydroneopterin triphosphate pyrophosphatase (EC 3.6.1.-), no gene assigned.
- Dihydroneopterin monophosphate + H2O -> Dihydroneopterin + phosphate in the cytoplasm. Dihydroneopterin monophosphate dephosphorylase (EC 3.6.1.-), no gene assigned.
- Dihydroneopterin -> 2-Amino-4-hydroxy-6-hydroxymethyl-7,8-dihydropteridine + glycolaldehyde in the cytoplasm. dihydroneopterin aldolase (EC 4.1.2.25), encoded by 1248725.3.1552_7.peg or 1248725.3.896_7.peg.
- 2-Amino-4-hydroxy-6-hydroxymethyl-7,8-dihydropteridine + ATP -> 2-Amino-4-hydroxy-6-hydroxymethyl-7,8-dihydropteridine diphosphate + AMP + H+ in the cytoplasm. 2-amino-4-hydroxy-6-hydroxymethyldihydropteridine diphosphokinase (EC 2.7.6.3), encoded by 1248725.3.453.peg.
- 5-formyltetrahydrofolate(2-) + ATP -> ADP + 5,10-Methenyltetrahydrofolate + phosphate in the cytoplasm. 5-Formethyltetrahydrofolate Cyclo-Ligase (EC 6.3.3.2), encoded by WP_041199710.1 or HPOK113_RS03935.
- GTP + H2O -> Formamidopyrimidine nucleoside triphosphate in the cytoplasm. GTP 7, 8-8, 9-Dihydrolase (EC 3.5.4.16), encoded by HPOK113_RS04750.
- Formamidopyrimidine nucleoside triphosphate + H2O -> 2,5-Diaminopyrimidine nucleoside triphosphate + Formate + H+ in the cytoplasm. Formamidopyrimidine Nucleoside Triphosphate 7, 8-8, 9-Dihydrolase (EC 3.5.4.16), encoded by HPOK113_RS04750.
- 2,5-Diaminopyrimidine nucleoside triphosphate -> 2,5-Diamino-6-(5-triphosphoryl-3,4-trihydroxy-2-oxopentyl)- amino-4-oxopyrimidine in the cytoplasm. GTP 7, 8-8, 9-Dihydrolase (EC 3.5.4.16), encoded by HPOK113_RS04750.
- 7,8-dihydroneopterin 3-triphosphate(4-) + H2O -> 2,5-Diamino-6-(5-triphosphoryl-3,4-trihydroxy-2-oxopentyl)- amino-4-oxopyrimidine in the cytoplasm. 2-Amino-4-Hydroxy-6- (Erythro-1, 2, 3-Trihydroxypropyl) Dihydropteridine Triphosphate 7, 8-8, 9-Dihydrolase (EC 3.5.4.16), encoded by HPOK113_RS04750.

Genes: HPOK113_RS05620, WP_015428153.1, 1248725.3.331_22.peg, 1248725.3.1340_21.peg, 1248725.3.328.peg, HPOK113_RS06110, 1248725.3.1288_13.peg, 1248725.3.1618_11_19.peg, 1248725.3.1552_7.peg, 1248725.3.896_7.peg, WP_015428218.1, WP_015428086.1, HPOK113_RS07635, WP_041199710.1, HPOK113_RS03935, HPOK113_RS06950, WP_015428328.1, WP_015428029.1, 1248725.3.453.peg, HPOK113_RS03050, HPOK113_RS04750

Subsystem: Folate metabolism